Nitrogen metabolism in an organism or community that the file does not name
Subsystem of bin24.mdl (vicru93/Community-scale-metabolic-modelling-in-AD), a genome-scale metabolic model of an organism or community that the file does not name. It holds 7 reactions and 12 genes.
The model file names no subsystems; reactions are grouped by the subsystem or pathway that their identifiers have in BiGG, VMH, KEGG or MetaCyc, so a group may be only a fragment of its pathway.

1. nitrous-oxide:NAD+ oxidoreductase (rxn01806_c0), EC 1.7.1.14
   NADH [cytosol] + H+ [cytosol] + 2 NO [extracellular space] → H2O [cytosol] + NAD [cytosol] + Nitrous oxide [extracellular space]
   Genes: Veillonellaceae_bacterium.CDS.1654 and Veillonellaceae_bacterium.CDS.1654_mRNA

2. ammonium-hydroxide:NADP+ oxidoreductase (rxn00568_c0), EC 1.6.6.-, 1.7.1.15, 1.7.1.4
   3 NADH + 5 H+ + Nitrite → 2 H2O + 3 NAD + NH3  (cytosol)
   Genes: Veillonellaceae_bacterium.CDS.729 and Veillonellaceae_bacterium.CDS.729_mRNA

3. ammonia:NAD+ oxidoreductase (rxn00109_c0), EC 1.7.99.1, 1.7.1.10
   H2O + NAD + NH3 ⇌ NADH + 2 H+ + Hydroxylamine  (cytosol)
   Genes: Veillonellaceae_bacterium.CDS.1804_mRNA and Veillonellaceae_bacterium.CDS.54 and Veillonellaceae_bacterium.CDS.1804 and Veillonellaceae_bacterium.CDS.54_mRNA

4. Allantoin amidohydrolase (rxn01748_c0), EC 3.5.2.5
   H2O + Allantoin ⇌ Allantoate  (cytosol)
   Genes: Veillonellaceae_bacterium.CDS.1777_mRNA and Veillonellaceae_bacterium.CDS.1776 and Veillonellaceae_bacterium.CDS.1777 and Veillonellaceae_bacterium.CDS.1776_mRNA

5. Nitrite reductase (NAD(P)H) (rxn00569_c0), EC 1.7.1.4
   3 NADPH + 5 H+ + Nitrite → 2 H2O + 3 NADP + NH3  (cytosol)
   Genes: Veillonellaceae_bacterium.CDS.729 and Veillonellaceae_bacterium.CDS.729_mRNA

6. carbamate hydro-lyase (rxn05064_c0), EC 3.5.1.110, 4.2.1.104
   2 H+ + Carbamate → CO2 + NH3  (cytosol)

7. nitrite Reductase (Ubiquinole-8, periplasm) (rxn13647_c0)
   2 H+ + Nitrite + 3 Ubiquinol-8 → 2 H2O + NH3 + 3 Ubiquinone-8  (cytosol)